Cardiolipin Biosynthesis CL(a-13:0/a-15:0/i-20:0/i-24:0)[rac] (SMP0413019)

Organism: Mus musculus
Category: Metabolite Pathway / Metabolic

Description:
Cardiolipin (CL) is an important component of the inner mitochondrial membrane where it constitutes about 20% of the total lipid composition. It is essential for the optimal function of numerous enzymes that are involved in mitochondrial energy metabolism (Wikipedia). Cardiolipin biosynthesis occurs mainly in the mitochondria, but there also exists an alternative synthesis route for CDP-diacylglycerol that takes place in the endoplasmic reticulum. This second route may supplement this pathway. All membrane-localized enzymes are coloured dark green in the image. First, dihydroxyacetone phosphate (or glycerone phosphate) from glycolysis is used by the cytosolic enzyme glycerol-3-phosphate dehydrogenase [NAD(+)] to synthesize sn-glycerol 3-phosphate. Second, the mitochondrial outer membrane enzyme glycerol-3-phosphate acyltransferase esterifies an acyl-group to the sn-1 position of sn-glycerol 3-phosphate to form 1-acyl-sn-glycerol 3-phosphate (lysophosphatidic acid or LPA). Third, the enzyme 1-acyl-sn-glycerol-3-phosphate acyltransferase converts LPA into phosphatidic acid (PA or 1,2-diacyl-sn-glycerol 3-phosphate) by esterifying an acyl-group to the sn-2 position of the glycerol backbone. PA is then transferred to the inner mitochondrial membrane to continue cardiolipin synthesis. Fourth, magnesium-dependent phosphatidate cytidylyltransferase catalyzes the conversion of PA into CDP-diacylglycerol. Fifth, CDP-diacylglycerol--glycerol-3-phosphate 3-phosphatidyltransferase synthesizes phosphatidylglycerophosphate (PGP). Sixth, phosphatidylglycerophosphatase and protein-tyrosine phosphatase dephosphorylates PGP to form phosphatidylglycerol (PG). Last, cardiolipin synthase catalyzes the synthesis of cardiolipin by transferring a phosphatidyl group from a second CDP-diacylglycerol to PG. It requires a divalent metal cation cofactor.

Proteins:
Glycerol-3-phosphate dehydrogenase [NAD(+)], cytoplasmic (Gpd1, P13707); Glycerol-3-phosphate dehydrogenase [NAD(+)], cytoplasmic (Gpd1, Q5DTS5); 1-Acyl-sn-glycerol-3-phosphate acyltransferase epsilon (Agpat5, Q9D1E8); 1-acyl-sn-glycerol-3-phosphate acyltransferase epsilon (Agpat5, Q8CGN6); Phosphatidate cytidylyltransferase 2 (Cds2, Q99L43); Phosphatidate cytidylyltransferase 2 (Cds2, Q6NSU1); CDP-diacylglycerol--glycerol-3-phosphate 3-phosphatidyltransferase, mitochondrial (Pgs1, Q8BHF7); CDP-diacylglycerol--glycerol-3-phosphate 3-phosphatidyltransferase, mitochondrial (Pgs1, Q8R4R7); Phosphatidylglycerophosphatase and protein-tyrosine phosphatase 1 (Ptpmt1, Q66GT5); Phosphatidylglycerophosphatase and protein-tyrosine phosphatase 1 (Ptpmt1, Q9D622); Glycerol-3-phosphate acyltransferase; Cardiolipin synthase

Genes in the diagram:
Gpam, Crls1

Metabolites:
Anteisopentadecanoyl-CoA; Anteisotridecanoyl-CoA; CDP-DG(a-13:0/a-15:0); CDP-DG(i-20:0/i-24:0); Coenzyme A; Cytidine monophosphate; Cytidine triphosphate; Dihydroxyacetone phosphate; Glycerol 3-phosphate; Hydrogen Ion; LysoPA(a-13:0/0:0); NAD; NADH; PA(a-13:0/a-15:0); PG(16:0/16:0); PGP(a-13:0/a-15:0); Phosphate; Pyrophosphate; Water

Reactions among these elements:
1. Dihydroxyacetone phosphate + NADH => Glycerol 3-phosphate + NAD; catalyst: Glycerol-3-phosphate dehydrogenase [NAD(+)], cytoplasmic (Gpd1)
2. Anteisotridecanoyl-CoA + Glycerol 3-phosphate => Coenzyme A + LysoPA(a-13:0/0:0); catalyst: Glycerol-3-phosphate acyltransferase
3. LysoPA(a-13:0/0:0) + Anteisopentadecanoyl-CoA => PA(a-13:0/a-15:0) + Coenzyme A; catalyst: 1-Acyl-sn-glycerol-3-phosphate acyltransferase epsilon
4. Cytidine triphosphate + PA(a-13:0/a-15:0) => Pyrophosphate + CDP-DG(a-13:0/a-15:0); catalyst: Phosphatidate cytidylyltransferase 2
5. CDP-DG(a-13:0/a-15:0) + Glycerol 3-phosphate => PGP(a-13:0/a-15:0) + Cytidine monophosphate; catalyst: CDP-diacylglycerol--glycerol-3-phosphate 3-phosphatidyltransferase, mitochondrial

References:
PMID 3027100, PMID 3755721, PMID 3015943, PMID 1721057, PMID 16682971, PMID 16141072